Histidine metabolism in Prevotella intermedia ATCC 25611
Subsystem of AGORA2 Prevotella intermedia ATCC 25611, a genome-scale metabolic model of Prevotella intermedia ATCC 25611, version 2.01. It holds 4 reactions and 5 genes.
Reactions are grouped by the subsystem they have in other AGORA2 strains.

1. Histidase, EC 4.3.1.3
   L-histidine => Ammonium + Urocanate  (cytoplasm)
   Genes: g.207239.CDS.807
   MetaNetX MNXR83116

2. Urocanase, EC 4.2.1.49
   H2O + Urocanate => 4-Imidazolone-5-propanoate  (cytoplasm)
   Genes: g.207239.CDS.929 or g.207239.CDS.166
   KEGG R02914; MetaNetX MNXR105150

3. Imidazolonepropionase, EC 3.5.2.7
   4-Imidazolone-5-propanoate + H2O => N-Formimidoyl-L-glutamate + H+  (cytoplasm)
   Genes: g.207239.CDS.177
   Rhea 23663; KEGG R02288; MetaNetX MNXR100896

4. formimidoylglutamase, EC 3.5.3.8
   N-Formimidoyl-L-glutamate + H2O + H+ => Formamide + L-glutamate  (cytoplasm)
   Genes: g.207239.CDS.756
   MetaNetX MNXR33152

Genes: g.207239.CDS.756, g.207239.CDS.807, g.207239.CDS.177, g.207239.CDS.929, g.207239.CDS.166